Organism: Bos taurus
Category: Metabolite Pathway / Metabolic
Propagated by homology from SMP0022435

## Reactions among these elements
1. Dihydroxyacetone phosphate + NADH => Glycerol 3-phosphate + NAD; enzyme: Glycerol-3-phosphate dehydrogenase [NAD(+)], cytoplasmic (GPD1)
2. Oleoyl-CoA + Glycerol 3-phosphate => Coenzyme A + LysoPA(18:1(9Z)/0:0); enzyme: Glycerol-3-phosphate acyltransferase (GNPAT), glycerol-3-phosphate acyltransferase
3. LysoPA(18:1(9Z)/0:0) + Adrenoyl-CoA => Coenzyme A + PA(18:1(9Z)/22:4(7Z,10Z,13Z,16Z)); enzyme: 1-Acyl-sn-glycerol-3-phosphate acyltransferase (AGPAT1)
4. PA(18:1(9Z)/22:4(7Z,10Z,13Z,16Z)) + Water => DG(18:1(9Z)/22:4(7Z,10Z,13Z,16Z)/0:0) + Phosphate; enzyme: Phosphatidate phosphatase
5. DG(18:1(9Z)/22:4(7Z,10Z,13Z,16Z)/0:0) + Linoleoyl-CoA => TG(18:1(9Z)/22:4(7Z,10Z,13Z,16Z)/18:2(9Z,12Z)) + Coenzyme A; enzyme: Diacylglycerol O-acyltransferase

## Proteins
Glycerol-3-phosphate dehydrogenase [NAD(+)], cytoplasmic (GPD1, Q5EA88)

## Metabolites
Adrenoyl-CoA; Coenzyme A; DG(18:1(9Z)/22:4(7Z,10Z,13Z,16Z)/0:0); Dihydroxyacetone phosphate; Glycerol 3-phosphate; Hydrogen Ion; Linoleoyl-CoA; LysoPA(18:1(9Z)/0:0); NAD; NADH; Oleoyl-CoA; PA(18:1(9Z)/22:4(7Z,10Z,13Z,16Z)); Phosphate; TG(18:1(9Z)/22:4(7Z,10Z,13Z,16Z)/18:2(9Z,12Z)); Water

## Description
A triglyceride (TG, triacylglycerol, TAG, or triacylglyceride) is an ester derived from glycerol and three fatty acids. Triglycerides are the main constituents of body fat in humans and other animals, as well as vegetable fat. They are also present in the blood to enable the bidirectional transference of adipose fat and blood glucose from the liver, and are a major component of human skin oils. (Wikipedia) De novo biosynthesis of triglycerides is also known as the phosphatidic acid pathway, and it is mainly associated with the liver and adipose tissue. All membrane-localized enzymes are coloured dark green in the image. First, dihydroxyacetone phosphate (or glycerone phosphate) from glycolysis is used by the cytosolic enzyme glycerol-3-phosphate dehydrogenase [NAD(+)] to synthesize sn-glycerol 3-phosphate. Second, the mitochondrial outer membrane enzyme glycerol-3-phosphate acyltransferase esterifies an acyl-group to the sn-1 position of sn-glycerol 3-phosphate to form 1-acyl-sn-glycerol 3-phosphate (lysophosphatidic acid or LPA). The next three steps are localized to the endoplasmic reticulum membrane. The enzyme 1-acyl-sn-glycerol-3-phosphate acyltransferase converts LPA into phosphatidic acid (1,2-diacyl-sn-glycerol 3-phosphate) by esterifying an acyl-group to the sn-2 position of the glycerol backbone. Next, magnesium-dependent phosphatidate phosphatase catalyzes the conversion of phosphatidic acid into diacylglycerol. Last, the enzyme diacylglycerol O-acyltransferase synthesizes triacylglycerol from diacylglycerol and a fatty acyl-CoA.

## References
PMID 16305752, PMID 16276094, PMID 11860120, PMID 19393038, PMID 11827942, PMID 12077321

Pathway: De Novo Triacylglycerol Biosynthesis TG(18:1(9Z)/22:4(7Z,10Z,13Z,16Z)/18:2(9Z,12Z)) (SMP0155180)